380_genome (pavan-kumar-s/community_modelling): chitobiose degradation
Organism: an organism or community that the file does not name
5 reactions and 1 gene.

1. 6-phospho-beta-D-glucosyl-(1->4)-D-glucose 6-phosphoglucohydrolase (rxn00608_c0), EC 3.2.1.86
   H2O + cellobiose 6-phoshate → D-Glucose + D-glucose-6-phosphate  (cytosol)
   Genes: NODE_9_47355_48779

2. Arbutin 6-phosphate glucohydrolase (rxn03481_c0), EC 3.2.1.86
   H2O + Arbutin-6P → beta-D-Glucose 6-phosphate + Quinol  (cytosol)
   Genes: NODE_9_47355_48779

3. Salicin 6-phosphate glucohydrolase (rxn03482_c0), EC 3.2.1.86
   H2O + Salicin-6P → beta-D-Glucose 6-phosphate + Saligenin  (cytosol)
   Genes: NODE_9_47355_48779

4. Arbutin 6-phosphate glucohydrolase (rxn08025_c0), EC 3.2.1.86
   H2O + Arbutin-6P → D-glucose-6-phosphate + Quinol  (cytosol)
   Genes: NODE_9_47355_48779

5. 6-phospho-beta-D-glucosyl-(1->4)-D-glucose 6-phosphoglucohydrolase (rxn15078_c0), EC 3.2.1.86
   H2O + cellobiose 6-phoshate → beta-D-Glucose + beta-D-Glucose 6-phosphate  (cytosol)
   Genes: NODE_9_47355_48779